hydrogen to fumarate electron transfer in an organism or community that the file does not name
Subsystem of C_beijerinckii_791 (DriesClose/Validation-PaRMMoSaHN), a genome-scale metabolic model of an organism or community that the file does not name. It holds 6 reactions and 5 genes.

- Fumarate + Menaquinol 8 → Succinate + Menaquinone 8 in the cytosol. fumarate reductase (EC 1.3.5.4), encoded by HFBJIN_04425 and (HFBJIN_10700 or HFBJIN_10705) and HFBJIN_19330 and HFBJIN_21305.
- Succinate + Ubiquinone-8 → Fumarate + Ubiquinol-8 in the cytosol. fumarate reductase complex (i.e. FRD, involved in anaerobic respiration, repressed in aerobic respiration) (EC 1.3.5.1), encoded by HFBJIN_04425.
- Fumarate + 2-Demethylmenaquinol 8 → Succinate + 2-Demethylmenaquinone 8 in the cytosol. fumarate reductase (EC 1.3.5.4), encoded by HFBJIN_04425 and (HFBJIN_10700 or HFBJIN_10705) and HFBJIN_19330 and HFBJIN_21305.
- Succinate + Ubiquinone-6 → Fumarate + Ubiquinol-6 in the cytosol. Succinic dehydrogenase (EC 1.3.5.1), encoded by HFBJIN_04425.
- Fumarate [cytosol] + mql7 [extracellular space] ⇌ Succinate [cytosol] + Menaquinone 7 [extracellular space]. succinate dehydrogenase (menaquinol 7:0 proton) (EC 1.3.5.4), encoded by HFBJIN_04425 and (HFBJIN_10700 or HFBJIN_10705) and HFBJIN_19330 and HFBJIN_21305.
- Fumarate [cytosol] + methymenaquinol 7 [extracellular space] → Succinate [cytosol] + methylmenaquinone 7 [extracellular space]. succinate dehydrogenase (methylmenaquinol 7: 0proton) (EC 1.3.5.4), encoded by HFBJIN_04425 and (HFBJIN_10700 or HFBJIN_10705) and HFBJIN_19330 and HFBJIN_21305.

Genes: HFBJIN_04425, HFBJIN_10700, HFBJIN_10705, HFBJIN_19330, HFBJIN_21305